Klebsiella pneumoniae MGH 78578 SEED model (ModelSEED/ProjectNotebooks): Polyamine Metabolism
Organism: Klebsiella pneumoniae subsp. pneumoniae MGH 78578
6 reactions and 6 genes.

1. L-Arginine carboxy-lyase (rxn00405), EC 4.1.1.19
   L-Arginine + H+ -> CO2 + Agmatine  (cytosol)
   Genes: peg.3381

2. Agmatine amidinohydrolase (rxn00858), EC 3.5.3.11
   H2O + Agmatine <-> Urea + Putrescine  (cytosol)
   Genes: peg.3380

3. S-Adenosylmethioninamine:putrescine 3-aminopropyltransferase (rxn01406), EC 2.5.1.16
   Putrescine + S-Adenosylmethioninamine <-> H+ + 5-Methylthioadenosine + Spermidine  (cytosol)
   Genes: peg.129

4. Methylthioadenosine methylthioribohydrolase (rxn01021), EC 3.2.2.9
   H2O + 5-Methylthioadenosine <-> Adenine + 5-Methylthio-D-ribose  (cytosol)
   Genes: peg.178

5. S-Adenosyl-L-methionine carboxy-lyase (rxn00127), EC 4.1.1.50
   S-Adenosyl-L-methionine + H+ -> CO2 + S-Adenosylmethioninamine  (cytosol)
   Genes: peg.128

6. L-Ornithine carboxy-lyase (rxn00470), EC 4.1.1.17
   Ornithine + H+ -> CO2 + Putrescine  (cytosol)
   Genes: peg.3405

Genes: peg.3381, peg.129, peg.128, peg.3405, peg.178, peg.3380